A KEGG organism pathway
Organism: Nocardiopsis alba (Prokaryotes > Bacteria > Actinomycetota > Nocardiopsis)
Derived from the reference map by orthology, which does not show that the pathway is active here.
Only part of this genome's gene assignments is listed here. (part 1 of 8)

[Reaction sequence 1]
1. Acetyl-CoA + Oxaloacetate <=> Citrate. Citrate + CoA <=> Acetyl-CoA + H2O + Oxaloacetate (R00351, EC 2.3.3.1). Catalysed by citrate synthase: gltA (B005_2438).
2. Citrate <=> Isocitrate. Citrate <=> cis-Aconitate + H2O (R01325, EC 4.2.1.3). Catalysed by aconitate hydratase: acnA (B005_5398). Then: Isocitrate <=> cis-Aconitate + H2O (R01900, EC 4.2.1.3). Catalysed by aconitate hydratase: acnA. Alternatively: Citrate <=> Isocitrate (R01324, EC 4.2.1.3). Catalysed by aconitate hydratase: acnA.
3. Isocitrate <=> 2-Oxoglutarate. Isocitrate + NADP+ <=> Oxalosuccinate + NADPH + H+ (R01899, EC 1.1.1.42). Catalysed by isocitrate dehydrogenase: B005_1126. Then: Oxalosuccinate <=> 2-Oxoglutarate + CO2 (R00268, EC 1.1.1.42). Catalysed by isocitrate dehydrogenase: B005_1126. Alternatively: Isocitrate + NADP+ <=> 2-Oxoglutarate + CO2 + NADPH + H+ (R00267, EC 1.1.1.42). Catalysed by isocitrate dehydrogenase: B005_1126.
4. 2-Oxoglutarate + Enzyme N6-(lipoyl)lysine => [Dihydrolipoyllysine-residue succinyltransferase] S-succinyldihydrolipoyllysine. 2-Oxoglutarate + Thiamin diphosphate <=> 3-Carboxy-1-hydroxypropyl-ThPP + CO2 (R00621, EC 1.2.4.2). Catalysed by multifunctional 2-oxoglutarate metabolism enzyme: sucA (B005_0846). Then: 3-Carboxy-1-hydroxypropyl-ThPP + Enzyme N6-(lipoyl)lysine <=> [Dihydrolipoyllysine-residue succinyltransferase] S-succinyldihydrolipoyllysine + Thiamin diphosphate (R03316, EC 1.2.4.2). Catalysed by multifunctional 2-oxoglutarate metabolism enzyme: sucA. Alternatively: 2-Oxoglutarate + Enzyme N6-(lipoyl)lysine <=> [Dihydrolipoyllysine-residue succinyltransferase] S-succinyldihydrolipoyllysine + CO2 (R01700, EC 1.2.4.2). Catalysed by multifunctional 2-oxoglutarate metabolism enzyme: sucA.
5. [Dihydrolipoyllysine-residue succinyltransferase] S-succinyldihydrolipoyllysine => Succinyl-CoA + Enzyme N6-(dihydrolipoyl)lysine. Succinyl-CoA + Enzyme N6-(dihydrolipoyl)lysine <=> CoA + [Dihydrolipoyllysine-residue succinyltransferase] S-succinyldihydrolipoyllysine (R02570, EC 2.3.1.61). Catalysed by multifunctional 2-oxoglutarate metabolism enzyme: sucA.
6. Enzyme N6-(dihydrolipoyl)lysine <=> Enzyme N6-(lipoyl)lysine. Enzyme N6-(dihydrolipoyl)lysine + NAD+ <=> Enzyme N6-(lipoyl)lysine + NADH + H+ (R07618, EC 1.8.1.4). Catalysed by dihydrolipoyl dehydrogenase: B005_0129, B005_1773.
* Alternative to steps 4-5: 2-Oxoglutarate <=> Succinyl-CoA. 2 Reduced ferredoxin + Succinyl-CoA + CO2 + 2 H+ <=> 2 Oxidized ferredoxin + 2-Oxoglutarate + CoA (R01197, EC 1.2.7.11, 1.2.7.3). Catalysed by 2-oxoglutarate/2-oxoacid ferredoxin oxidoreductase subunit alpha: B005_2653; 2-oxoglutarate/2-oxoacid ferredoxin oxidoreductase subunit beta: B005_2652.
7. Succinyl-CoA <=> Succinate. ATP + Succinate + CoA <=> ADP + Orthophosphate + Succinyl-CoA (R00405, EC 6.2.1.5). Catalysed by succinyl-CoA synthetase alpha subunit: sucD (B005_2848); succinyl-CoA synthetase beta subunit: sucC (B005_2847).
8. Succinate <=> Fumarate. Quinone + Succinate <=> Hydroquinone + Fumarate (R02164, EC 1.3.5.1). Catalysed by succinate dehydrogenase flavoprotein subunit: sdhA (B005_1098); succinate dehydrogenase iron-sulfur subunit: B005_1097; succinate dehydrogenase cytochrome b subunit: sdhC (B005_1099).
9. Fumarate <=> (S)-Malate. (S)-Malate <=> Fumarate + H2O (R01082, EC 4.2.1.2). Catalysed by fumarate hydratase, class II: B005_2907.
10. (S)-Malate <=> Oxaloacetate. (S)-Malate + NAD+ <=> Oxaloacetate + NADH + H+ (R00342, EC 1.1.1.37). Catalysed by malate dehydrogenase: B005_3677.

[Reaction sequence 2]
1. Pyruvate <=> (S)-2-Acetolactate. (S)-2-Acetolactate + CO2 <=> 2 Pyruvate (R00226, EC 2.2.1.6). Catalysed by acetolactate synthase I/II/III large subunit: ilvB (B005_2998), B005_3816; acetolactate synthase I/III small subunit: ilvN (B005_2999).
2. (S)-2-Acetolactate <=> 3-Hydroxy-3-methyl-2-oxobutanoic acid (R05071, EC 1.1.1.86). Catalysed by ketol-acid reductoisomerase: ilvC (B005_3000).
3. 3-Hydroxy-3-methyl-2-oxobutanoic acid => (R)-2,3-Dihydroxy-3-methylbutanoate. (R)-2,3-Dihydroxy-3-methylbutanoate + NADP+ <=> 3-Hydroxy-3-methyl-2-oxobutanoic acid + NADPH + H+ (R04440, EC 1.1.1.86). Catalysed by ketol-acid reductoisomerase: ilvC.
* Alternative to steps 2-3: (S)-2-Acetolactate => (R)-2,3-Dihydroxy-3-methylbutanoate. (R)-2,3-Dihydroxy-3-methylbutanoate + NADP+ <=> (S)-2-Acetolactate + NADPH + H+ (R04439, EC 1.1.1.86). Catalysed by ketol-acid reductoisomerase: ilvC.
4. (R)-2,3-Dihydroxy-3-methylbutanoate <=> 3-Methyl-2-oxobutanoic acid. (R)-2,3-Dihydroxy-3-methylbutanoate <=> 3-Methyl-2-oxobutanoic acid + H2O (R04441, EC 4.2.1.9). Catalysed by dihydroxy-acid dehydratase: ilvD (B005_0526).
5. 3-Methyl-2-oxobutanoic acid <=> L-Valine. L-Valine + 2-Oxoglutarate <=> 3-Methyl-2-oxobutanoic acid + L-Glutamate (R01214, EC 2.6.1.42). Catalysed by branched-chain amino acid aminotransferase: B005_0231, ilvE (B005_3009).
6. New starting compound: 2-Oxobutanoate <=> (S)-2-Aceto-2-hydroxybutanoate. Pyruvate + 2-Oxobutanoate <=> (S)-2-Aceto-2-hydroxybutanoate + CO2 (R08648, EC 2.2.1.6). Catalysed by acetolactate synthase I/II/III large subunit: ilvB, B005_3816; acetolactate synthase I/III small subunit: ilvN.
7. (S)-2-Aceto-2-hydroxybutanoate <=> (R)-3-Hydroxy-3-methyl-2-oxopentanoate (R05069, EC 1.1.1.86). Catalysed by ketol-acid reductoisomerase: ilvC.
8. (R)-3-Hydroxy-3-methyl-2-oxopentanoate => (R)-2,3-Dihydroxy-3-methylpentanoate. (R)-2,3-Dihydroxy-3-methylpentanoate + NADP+ <=> (R)-3-Hydroxy-3-methyl-2-oxopentanoate + NADPH + H+ (R05068, EC 1.1.1.86). Catalysed by ketol-acid reductoisomerase: ilvC.
9. (R)-2,3-Dihydroxy-3-methylpentanoate <=> (S)-3-Methyl-2-oxopentanoic acid. (R)-2,3-Dihydroxy-3-methylpentanoate <=> (S)-3-Methyl-2-oxopentanoic acid + H2O (R05070, EC 4.2.1.9). Catalysed by dihydroxy-acid dehydratase: ilvD.
10. (S)-3-Methyl-2-oxopentanoic acid <=> L-Isoleucine. L-Isoleucine + 2-Oxoglutarate <=> (S)-3-Methyl-2-oxopentanoic acid + L-Glutamate (R02199, EC 2.6.1.42). Catalysed by branched-chain amino acid aminotransferase: B005_0231, ilvE.

[Reaction sequence 3]
1. 5-Phospho-alpha-D-ribose 1-diphosphate + L-Glutamine <=> 5-Phosphoribosylamine. 5-Phosphoribosylamine + Diphosphate + L-Glutamate <=> L-Glutamine + 5-Phospho-alpha-D-ribose 1-diphosphate + H2O (R01072, EC 2.4.2.14). Catalysed by amidophosphoribosyltransferase: purF (B005_1572).
2. 5-Phosphoribosylamine <=> 5'-Phosphoribosylglycinamide. ATP + 5-Phosphoribosylamine + Glycine <=> ADP + Orthophosphate + 5'-Phosphoribosylglycinamide (R04144, EC 6.3.4.13). Catalysed by phosphoribosylamine---glycine ligase: purD (B005_2226).
3. 5'-Phosphoribosylglycinamide <=> 5'-Phosphoribosyl-N-formylglycinamide. 10-Formyltetrahydrofolate + 5'-Phosphoribosylglycinamide <=> Tetrahydrofolate + 5'-Phosphoribosyl-N-formylglycinamide (R04325, EC 2.1.2.2). Catalysed by phosphoribosylglycinamide formyltransferase 1: purN (B005_1131).
4. 5'-Phosphoribosyl-N-formylglycinamide <=> 2-(Formamido)-N1-(5'-phosphoribosyl)acetamidine. ATP + 5'-Phosphoribosyl-N-formylglycinamide + L-Glutamine + H2O <=> ADP + Orthophosphate + 2-(Formamido)-N1-(5'-phosphoribosyl)acetamidine + L-Glutamate (R04463, EC 6.3.5.3). Catalysed by phosphoribosylformylglycinamidine synthase subunit PurS: purS (B005_1717); phosphoribosylformylglycinamidine synthase subunit PurQ / glutaminase: purQ (B005_1719); phosphoribosylformylglycinamidine synthase subunit PurL: purL (B005_1721).
5. 2-(Formamido)-N1-(5'-phosphoribosyl)acetamidine <=> Aminoimidazole ribotide. ATP + 2-(Formamido)-N1-(5'-phosphoribosyl)acetamidine <=> ADP + Orthophosphate + Aminoimidazole ribotide (R04208, EC 6.3.3.1). Catalysed by phosphoribosylformylglycinamidine cyclo-ligase: purM (B005_1573).
6. Aminoimidazole ribotide <=> 5-Carboxyamino-1-(5-phospho-D-ribosyl)imidazole. ATP + Aminoimidazole ribotide + HCO3- <=> ADP + Orthophosphate + 5-Carboxyamino-1-(5-phospho-D-ribosyl)imidazole (R07404, EC 6.3.4.18). Catalysed by 5-(carboxyamino)imidazole ribonucleotide synthase: purK (B005_1058).
7. 5-Carboxyamino-1-(5-phospho-D-ribosyl)imidazole <=> 1-(5-Phospho-D-ribosyl)-5-amino-4-imidazolecarboxylate (R07405, EC 5.4.99.18). Catalysed by 5-(carboxyamino)imidazole ribonucleotide mutase: purE (B005_1057).
8. 1-(5-Phospho-D-ribosyl)-5-amino-4-imidazolecarboxylate <=> 1-(5'-Phosphoribosyl)-5-amino-4-(N-succinocarboxamide)-imidazole. ATP + 1-(5-Phospho-D-ribosyl)-5-amino-4-imidazolecarboxylate + L-Aspartate <=> ADP + Orthophosphate + 1-(5'-Phosphoribosyl)-5-amino-4-(N-succinocarboxamide)-imidazole (R04591, EC 6.3.2.6). Catalysed by phosphoribosylaminoimidazole-succinocarboxamide synthase: purC (B005_2225).
9. 1-(5'-Phosphoribosyl)-5-amino-4-(N-succinocarboxamide)-imidazole <=> 1-(5'-Phosphoribosyl)-5-amino-4-imidazolecarboxamide. 1-(5'-Phosphoribosyl)-5-amino-4-(N-succinocarboxamide)-imidazole <=> Fumarate + 1-(5'-Phosphoribosyl)-5-amino-4-imidazolecarboxamide (R04559, EC 4.3.2.2). Catalysed by adenylosuccinate lyase: purB (B005_5130).
10. 1-(5'-Phosphoribosyl)-5-amino-4-imidazolecarboxamide <=> 1-(5'-Phosphoribosyl)-5-formamido-4-imidazolecarboxamide. 10-Formyltetrahydrofolate + 1-(5'-Phosphoribosyl)-5-amino-4-imidazolecarboxamide <=> Tetrahydrofolate + 1-(5'-Phosphoribosyl)-5-formamido-4-imidazolecarboxamide (R04560, EC 2.1.2.3). Catalysed by phosphoribosylaminoimidazolecarboxamide formyltransferase / IMP cyclohydrolase: purH (B005_1130).
11. 1-(5'-Phosphoribosyl)-5-formamido-4-imidazolecarboxamide <=> IMP. IMP + H2O <=> 1-(5'-Phosphoribosyl)-5-formamido-4-imidazolecarboxamide (R01127, EC 3.5.4.10). Catalysed by phosphoribosylaminoimidazolecarboxamide formyltransferase / IMP cyclohydrolase: purH.

[Reaction sequence 4]
1. alpha-D-Glucose <=> alpha-D-Glucose 6-phosphate. ATP + alpha-D-Glucose <=> ADP + alpha-D-Glucose 6-phosphate (R01786, EC 2.7.1.2). Catalysed by glucokinase: B005_0089, B005_2742. Alternatively: Polyphosphate + alpha-D-Glucose <=> Polyphosphate + alpha-D-Glucose 6-phosphate (R02189, EC 2.7.1.63). Catalysed by polyphosphate glucokinase: ppgmk (B005_4094).
2. alpha-D-Glucose 6-phosphate <=> D-Fructose 6-phosphate (R13199, EC 5.3.1.9). Catalysed by glucose-6-phosphate isomerase: pgi (B005_5260).
3. D-Fructose 6-phosphate <=> D-Fructose 1,6-bisphosphate. ATP + D-Fructose 6-phosphate <=> ADP + D-Fructose 1,6-bisphosphate (R00756, EC 2.7.1.11). Catalysed by ATP-dependent phosphofructokinase / diphosphate-dependent phosphofructokinase: pfkA1 (B005_0080).
4. D-Fructose 1,6-bisphosphate <=> Glycerone phosphate + D-Glyceraldehyde 3-phosphate (R01068, EC 4.1.2.13). Catalysed by fructose-bisphosphate aldolase, class II: fbaA (B005_2229).
5. Glycerone phosphate <=> D-Glyceraldehyde 3-phosphate. D-Glyceraldehyde 3-phosphate <=> Glycerone phosphate (R01015, EC 5.3.1.1). Catalysed by triosephosphate isomerase (TIM): tpiA (B005_5573).
6. D-Glyceraldehyde 3-phosphate <=> 3-Phospho-D-glyceroyl phosphate. D-Glyceraldehyde 3-phosphate + Orthophosphate + NAD+ <=> 3-Phospho-D-glyceroyl phosphate + NADH + H+ (R01061, EC 1.2.1.12). Catalysed by glyceraldehyde 3-phosphate dehydrogenase (phosphorylating): gap (B005_5575).
7. 3-Phospho-D-glyceroyl phosphate <=> 3-Phospho-D-glycerate. ATP + 3-Phospho-D-glycerate <=> ADP + 3-Phospho-D-glyceroyl phosphate (R01512, EC 2.7.2.3). Catalysed by phosphoglycerate kinase: B005_5574.
8. 3-Phospho-D-glycerate <=> 2-Phospho-D-glycerate. 2-Phospho-D-glycerate <=> 3-Phospho-D-glycerate (R01518, EC 5.4.2.11). Catalysed by 2,3-bisphosphoglycerate-dependent phosphoglycerate mutase: gpmA (B005_1522).
9. 2-Phospho-D-glycerate <=> Phosphoenolpyruvate. 2-Phospho-D-glycerate <=> Phosphoenolpyruvate + H2O (R00658, EC 4.2.1.11). Catalysed by enolase 1/2/3: eno (B005_2859).
10. Phosphoenolpyruvate <=> Pyruvate. ATP + Pyruvate <=> ADP + Phosphoenolpyruvate (R00200, EC 2.7.1.40). Catalysed by pyruvate kinase: pyk (B005_3866).

[Reaction sequence 5]
1. 5-Phospho-alpha-D-ribose 1-diphosphate <=> 1-(5-Phospho-D-ribosyl)-ATP. 1-(5-Phospho-D-ribosyl)-ATP + Diphosphate <=> ATP + 5-Phospho-alpha-D-ribose 1-diphosphate (R01071, EC 2.4.2.17). Catalysed by ATP phosphoribosyltransferase: hisG (B005_1764).
2. 1-(5-Phospho-D-ribosyl)-ATP <=> Phosphoribosyl-AMP. 1-(5-Phospho-D-ribosyl)-ATP + H2O <=> Phosphoribosyl-AMP + Diphosphate (R04035, EC 3.6.1.31). Catalysed by phosphoribosyl-ATP pyrophosphohydrolase: hisE (B005_1765).
3. Phosphoribosyl-AMP <=> 5-(5-Phospho-D-ribosylaminoformimino)-1-(5-phosphoribosyl)-imidazole-4-carboxamide. Phosphoribosyl-AMP + H2O <=> 5-(5-Phospho-D-ribosylaminoformimino)-1-(5-phosphoribosyl)-imidazole-4-carboxamide (R04037, EC 3.5.4.19). Catalysed by phosphoribosyl-AMP cyclohydrolase: B005_3845.
4. 5-(5-Phospho-D-ribosylaminoformimino)-1-(5-phosphoribosyl)-imidazole-4-carboxamide <=> N-(5'-Phospho-D-1'-ribulosylformimino)-5-amino-1-(5''-phospho-D-ribosyl)-4-imidazolecarboxamide (R04640, EC 5.3.1.16). Catalysed by phosphoribosyl isomerase A: B005_3838.
5. N-(5'-Phospho-D-1'-ribulosylformimino)-5-amino-1-(5''-phospho-D-ribosyl)-4-imidazolecarboxamide <=> D-erythro-1-(Imidazol-4-yl)glycerol 3-phosphate. N-(5'-Phospho-D-1'-ribulosylformimino)-5-amino-1-(5''-phospho-D-ribosyl)-4-imidazolecarboxamide + L-Glutamine <=> D-erythro-1-(Imidazol-4-yl)glycerol 3-phosphate + 1-(5'-Phosphoribosyl)-5-amino-4-imidazolecarboxamide + L-Glutamate (R04558, EC 4.3.2.10). Catalysed by imidazole glycerol-phosphate synthase subunit HisF: hisF (B005_3839); imidazole glycerol-phosphate synthase subunit HisH: hisH (B005_3837).
6. D-erythro-1-(Imidazol-4-yl)glycerol 3-phosphate <=> 3-(Imidazol-4-yl)-2-oxopropyl phosphate. D-erythro-1-(Imidazol-4-yl)glycerol 3-phosphate <=> 3-(Imidazol-4-yl)-2-oxopropyl phosphate + H2O (R03457, EC 4.2.1.19). Catalysed by imidazoleglycerol-phosphate dehydratase: hisB (B005_3835).
7. 3-(Imidazol-4-yl)-2-oxopropyl phosphate <=> L-Histidinol phosphate. L-Histidinol phosphate + 2-Oxoglutarate <=> 3-(Imidazol-4-yl)-2-oxopropyl phosphate + L-Glutamate (R03243, EC 2.6.1.9). Catalysed by histidinol-phosphate aminotransferase: B005_2221, B005_3834.
8. L-Histidinol phosphate <=> L-Histidinol. L-Histidinol phosphate + H2O <=> L-Histidinol + Orthophosphate (R03013, EC 3.1.3.15). Catalysed by histidinol-phosphatase: hisN (B005_0966).
9. L-Histidinol <=> L-Histidinal. L-Histidinol + NAD+ <=> L-Histidinal + NADH + H+ (R03012, EC 1.1.1.23). Catalysed by histidinol dehydrogenase: hisD (B005_3833).
10. L-Histidinal <=> L-Histidine. L-Histidinal + H2O + NAD+ <=> L-Histidine + NADH + H+ (R01163, EC 1.1.1.23). Catalysed by histidinol dehydrogenase: hisD.

[Reaction sequence 6]
1. L-Glutamate <=> L-Glutamyl-tRNA(Glu). tRNA(Glu) + L-Glutamate + ATP <=> L-Glutamyl-tRNA(Glu) + Diphosphate + AMP (R05578, EC 6.1.1.17). Catalysed by glutamyl-tRNA synthetase: gltX (B005_3017).
2. L-Glutamyl-tRNA(Glu) <=> (S)-4-Amino-5-oxopentanoate. L-Glutamyl-tRNA(Glu) + NADPH + H+ <=> (S)-4-Amino-5-oxopentanoate + tRNA(Glu) + NADP+ (R04109, EC 1.2.1.70). Catalysed by glutamyl-tRNA reductase: hemA (B005_1553).
3. (S)-4-Amino-5-oxopentanoate <=> 5-Aminolevulinate. 5-Aminolevulinate <=> (S)-4-Amino-5-oxopentanoate (R02272, EC 5.4.3.8). Catalysed by glutamate-1-semialdehyde 2,1-aminomutase: hemL (B005_1540).
4. 5-Aminolevulinate <=> Porphobilinogen. 2 5-Aminolevulinate <=> Porphobilinogen + 2 H2O (R00036, EC 4.2.1.24). Catalysed by porphobilinogen synthase: B005_1550.
5. Porphobilinogen <=> Hydroxymethylbilane. 4 Porphobilinogen + H2O <=> Hydroxymethylbilane + 4 Ammonia (R00084, EC 2.5.1.61). Catalysed by hydroxymethylbilane synthase: hemC (B005_1552).
6. Hydroxymethylbilane <=> Uroporphyrinogen III. Hydroxymethylbilane <=> Uroporphyrinogen III + H2O (R03165, EC 4.2.1.75). Catalysed by uroporphyrinogen-III synthase: B005_0241.
7. Uroporphyrinogen III <=> Coproporphyrinogen III. Uroporphyrinogen III <=> Coproporphyrinogen III + 4 CO2 (R03197, EC 4.1.1.37). Catalysed by uroporphyrinogen decarboxylase: hemE (B005_5374).
8. Coproporphyrinogen III <=> Protoporphyrinogen IX. Coproporphyrinogen III + 2 S-Adenosyl-L-methionine <=> Protoporphyrinogen IX + 2 CO2 + 2 L-Methionine + 2 5'-Deoxyadenosine (R06895, EC 1.3.98.3). Catalysed by oxygen-independent coproporphyrinogen III oxidase: B005_1282.
9. Protoporphyrinogen IX <=> Protoporphyrin. Protoporphyrinogen IX + 3 Oxygen <=> Protoporphyrin + 3 Hydrogen peroxide (R03222, EC 1.3.3.4). Catalysed by protoporphyrinogen/coproporphyrinogen III oxidase: B005_4234, hemG (B005_5372).
10. Protoporphyrin <=> Heme. Protoporphyrin + Fe2+ <=> Heme + 2 H+ (R00310, EC 4.98.1.1). Catalysed by protoporphyrin/coproporphyrin ferrochelatase: hemH (B005_5434).

[Reaction sequence 7]
1. Cob(II)yrinate a,c diamide <=> Adenosyl cobyrinate a,c diamide. 2 ATP + 2 Cob(II)yrinate a,c diamide + [Reduced NADPH---hemoprotein reductase] <=> 2 Triphosphate + 2 Adenosyl cobyrinate a,c diamide + [Oxidized NADPH---hemoprotein reductase] (R12184, EC 2.5.1.17). Catalysed by cob(I)alamin adenosyltransferase: B005_3214; cob(I)alamin adenosyltransferase: cobO (B005_0629).
2. Adenosyl cobyrinate a,c diamide <=> Adenosyl cobyrinate hexaamide. Adenosyl cobyrinate a,c diamide + 4 L-Glutamine + 4 ATP + 4 H2O <=> Adenosyl cobyrinate hexaamide + 4 L-Glutamate + 4 Orthophosphate + 4 ADP (R05225, EC 6.3.5.10). Catalysed by adenosylcobyric acid synthase: cobQ (B005_0625).
3. Adenosyl cobyrinate hexaamide <=> Adenosyl cobinamide. ATP + Adenosyl cobyrinate hexaamide + (R)-1-Aminopropan-2-ol <=> ADP + Orthophosphate + Adenosyl cobinamide (R07302, EC 6.3.1.10). Catalysed by adenosylcobinamide-phosphate synthase: B005_0550.
4. Adenosyl cobinamide <=> Adenosyl cobinamide phosphate. Adenosyl cobinamide + ATP <=> Adenosyl cobinamide phosphate + ADP (R05221, EC 2.7.1.156). Catalysed by adenosylcobinamide kinase / adenosylcobinamide-phosphate guanylyltransferase: B005_0126. Alternatively: Adenosyl cobinamide + GTP <=> Adenosyl cobinamide phosphate + GDP (R06558, EC 2.7.1.156). Catalysed by adenosylcobinamide kinase / adenosylcobinamide-phosphate guanylyltransferase: B005_0126.
* Alternative to steps 3-4: Adenosyl cobyrinate hexaamide <=> Adenosyl cobinamide phosphate. Adenosyl cobyrinate hexaamide + D-1-Aminopropan-2-ol O-phosphate + ATP <=> Adenosyl cobinamide phosphate + ADP + Orthophosphate (R06529, EC 6.3.1.10). Catalysed by adenosylcobinamide-phosphate synthase: B005_0550.
5. Adenosyl cobinamide phosphate <=> Adenosine-GDP-cobinamide. Adenosyl cobinamide phosphate + GTP <=> Adenosine-GDP-cobinamide + Diphosphate (R05222, EC 2.7.7.62). Catalysed by adenosylcobinamide kinase / adenosylcobinamide-phosphate guanylyltransferase: B005_0126.
6. New starting compound: Dimethylbenzimidazole <=> N1-(5-Phospho-alpha-D-ribosyl)-5,6-dimethylbenzimidazole. Nicotinate D-ribonucleotide + Dimethylbenzimidazole <=> Nicotinate + N1-(5-Phospho-alpha-D-ribosyl)-5,6-dimethylbenzimidazole + H+ (R04148, EC 2.4.2.21). Catalysed by nicotinate-nucleotide--dimethylbenzimidazole phosphoribosyltransferase: cobT (B005_0539).
7. N1-(5-Phospho-alpha-D-ribosyl)-5,6-dimethylbenzimidazole <=> alpha-Ribazole. N1-(5-Phospho-alpha-D-ribosyl)-5,6-dimethylbenzimidazole + H2O <=> alpha-Ribazole + Orthophosphate (R04594, EC 3.1.3.73). Catalysed by alpha-ribazole phosphatase: B005_5448.
8. Adenosine-GDP-cobinamide + alpha-Ribazole <=> Cobamide coenzyme. Cobamide coenzyme + GMP <=> Adenosine-GDP-cobinamide + alpha-Ribazole (R05223, EC 2.7.8.26). Catalysed by adenosylcobinamide-GDP ribazoletransferase: B005_0127.

[Reaction sequence 8]
1. L-Leucine <=> 4-Methyl-2-oxopentanoate. L-Leucine + 2-Oxoglutarate <=> 4-Methyl-2-oxopentanoate + L-Glutamate (R01090, EC 2.6.1.42). Catalysed by branched-chain amino acid aminotransferase: B005_0231, ilvE.
2. 4-Methyl-2-oxopentanoate + Enzyme N6-(lipoyl)lysine => [Dihydrolipoyllysine-residue (2-methylpropanoyl)transferase] S-(3-methylbutanoyl)dihydrolipoyllysine. 4-Methyl-2-oxopentanoate + Thiamin diphosphate <=> 3-Methyl-1-hydroxybutyl-ThPP + CO2 (R07601, EC 1.2.4.4). Catalysed by 2-oxoisovalerate dehydrogenase E1 component subunit alpha: B005_0199, B005_1703, B005_1943; 2-oxoisovalerate dehydrogenase E1 component subunit beta: B005_0198, B005_1702, B005_1942. Then: 3-Methyl-1-hydroxybutyl-ThPP + Enzyme N6-(lipoyl)lysine <=> [Dihydrolipoyllysine-residue (2-methylpropanoyl)transferase] S-(3-methylbutanoyl)dihydrolipoyllysine + Thiamin diphosphate (R07602, EC 1.2.4.4). Catalysed by 2-oxoisovalerate dehydrogenase E1 component subunit alpha: B005_0199, B005_1703, B005_1943; 2-oxoisovalerate dehydrogenase E1 component subunit beta: B005_0198, B005_1702, B005_1942.
3. [Dihydrolipoyllysine-residue (2-methylpropanoyl)transferase] S-(3-methylbutanoyl)dihydrolipoyllysine <=> 3-Methylbutanoyl-CoA + Enzyme N6-(dihydrolipoyl)lysine. 3-Methylbutanoyl-CoA + Enzyme N6-(dihydrolipoyl)lysine <=> CoA + [Dihydrolipoyllysine-residue (2-methylpropanoyl)transferase] S-(3-methylbutanoyl)dihydrolipoyllysine (R04097, EC 2.3.1.168). Catalysed by 2-oxoisovalerate dehydrogenase E2 component (dihydrolipoyl transacylase): B005_1701, B005_1941.
4. Enzyme N6-(dihydrolipoyl)lysine <=> Enzyme N6-(lipoyl)lysine. Reaction R07618 (B005_0129, B005_1773), as in step 6 of reaction sequence 1.
5. From the product of step 3: 3-Methylbutanoyl-CoA <=> 3-Methylcrotonyl-CoA. 3-Methylbutanoyl-CoA + FAD <=> 3-Methylcrotonyl-CoA + FADH2 (R04095, EC 1.3.8.7). Catalysed by acyl-CoA dehydrogenase: B005_0282, B005_0470, B005_2495, B005_5464.
6. 3-Methylcrotonyl-CoA <=> 3-Methylglutaconyl-CoA. ATP + 3-Methylcrotonyl-CoA + HCO3- <=> ADP + Orthophosphate + 3-Methylglutaconyl-CoA (R04138, EC 6.4.1.4). Catalysed by 3-methylcrotonyl-CoA carboxylase alpha subunit: accA1 (B005_0220); 3-methylcrotonyl-CoA carboxylase beta subunit: B005_0219.
7. 3-Methylglutaconyl-CoA <=> (S)-3-Hydroxy-3-methylglutaryl-CoA. (S)-3-Hydroxy-3-methylglutaryl-CoA <=> 3-Methylglutaconyl-CoA + H2O (R02085, EC 4.2.1.18). Catalysed by methylglutaconyl-CoA hydratase: B005_0376.
8. (S)-3-Hydroxy-3-methylglutaryl-CoA <=> Acetoacetate. (S)-3-Hydroxy-3-methylglutaryl-CoA <=> Acetyl-CoA + Acetoacetate (R01360, EC 4.1.3.4). Catalysed by hydroxymethylglutaryl-CoA lyase: B005_3894.

[Reaction sequence 9]
1. Oxaloacetate <=> Phosphoenolpyruvate. GTP + Oxaloacetate <=> GDP + Phosphoenolpyruvate + CO2 (R00431, EC 4.1.1.32). Catalysed by phosphoenolpyruvate carboxykinase (GTP): pckG (B005_1293). Alternatively: ITP + Oxaloacetate <=> IDP + Phosphoenolpyruvate + CO2 (R00726, EC 4.1.1.32). Catalysed by phosphoenolpyruvate carboxykinase (GTP): pckG.
2. Phosphoenolpyruvate <=> 2-Phospho-D-glycerate. Reaction R00658 (eno), as in step 9 of reaction sequence 4.
3. 2-Phospho-D-glycerate <=> 3-Phospho-D-glycerate. Reaction R01518 (gpmA), as in step 8 of reaction sequence 4.
4. 3-Phospho-D-glycerate <=> 3-Phospho-D-glyceroyl phosphate. Reaction R01512 (B005_5574), as in step 7 of reaction sequence 4.
5. 3-Phospho-D-glyceroyl phosphate <=> D-Glyceraldehyde 3-phosphate. Reaction R01061 (gap), as in step 6 of reaction sequence 4.
6. D-Glyceraldehyde 3-phosphate <=> Glycerone phosphate. Reaction R01015 (tpiA), as in step 5 of reaction sequence 4.
7. Glycerone phosphate + D-Glyceraldehyde 3-phosphate <=> D-Fructose 1,6-bisphosphate. Reaction R01068 (fbaA), as in step 4 of reaction sequence 4.
8. D-Fructose 1,6-bisphosphate <=> D-Fructose 6-phosphate. D-Fructose 1,6-bisphosphate + H2O <=> D-Fructose 6-phosphate + Orthophosphate (R00762, EC 3.1.3.11). Catalysed by fructose-1,6-bisphosphatase II: glpX (B005_2914).

[Reaction sequence 10 (genes listed for only part of it)]
1. L-Aspartate <=> 4-Phospho-L-aspartate. ATP + L-Aspartate <=> ADP + 4-Phospho-L-aspartate (R00480, EC 2.7.2.4). Catalysed by aspartate kinase: B005_2029.
2. 4-Phospho-L-aspartate <=> L-Aspartate 4-semialdehyde. L-Aspartate 4-semialdehyde + Orthophosphate + NADP+ <=> 4-Phospho-L-aspartate + NADPH + H+ (R02291, EC 1.2.1.11). Catalysed by aspartate-semialdehyde dehydrogenase: asd (B005_2030).
3. L-Aspartate 4-semialdehyde <=> (2S,4S)-4-Hydroxy-2,3,4,5-tetrahydrodipicolinate. Reaction R10147.
4. (2S,4S)-4-Hydroxy-2,3,4,5-tetrahydrodipicolinate <=> 2,3,4,5-Tetrahydrodipicolinate. 2,3,4,5-Tetrahydrodipicolinate + NAD+ + H2O <=> (2S,4S)-4-Hydroxy-2,3,4,5-tetrahydrodipicolinate + NADH + H+ (R04198, EC 1.17.1.8). Catalysed by 4-hydroxy-tetrahydrodipicolinate reductase: dapB (B005_3537). Alternatively: 2,3,4,5-Tetrahydrodipicolinate + NADP+ + H2O <=> (2S,4S)-4-Hydroxy-2,3,4,5-tetrahydrodipicolinate + NADPH + H+ (R04199, EC 1.17.1.8). Catalysed by 4-hydroxy-tetrahydrodipicolinate reductase: dapB.
5. 2,3,4,5-Tetrahydrodipicolinate <=> N-Succinyl-2-L-amino-6-oxoheptanedioate. Succinyl-CoA + 2,3,4,5-Tetrahydrodipicolinate + H2O <=> CoA + N-Succinyl-2-L-amino-6-oxoheptanedioate (R04365, EC 2.3.1.117). Catalysed by 2,3,4,5-tetrahydropyridine-2,6-dicarboxylate N-succinyltransferase: B005_1076.
6. N-Succinyl-2-L-amino-6-oxoheptanedioate <=> N-Succinyl-LL-2,6-diaminoheptanedioate. N-Succinyl-LL-2,6-diaminoheptanedioate + 2-Oxoglutarate <=> N-Succinyl-2-L-amino-6-oxoheptanedioate + L-Glutamate (R04475, EC 2.6.1.17). Catalysed by acetylornithine/N-succinyldiaminopimelate aminotransferase: argD (B005_0020); N-succinyldiaminopimelate aminotransferase: B005_3107.
7. N-Succinyl-LL-2,6-diaminoheptanedioate <=> LL-2,6-Diaminoheptanedioate. N-Succinyl-LL-2,6-diaminoheptanedioate + H2O <=> Succinate + LL-2,6-Diaminoheptanedioate (R02734, EC 3.5.1.18). Catalysed by succinyl-diaminopimelate desuccinylase: dapE (B005_1075), B005_4982.
8. LL-2,6-Diaminoheptanedioate <=> meso-2,6-Diaminoheptanedioate (R02735, EC 5.1.1.7). Catalysed by diaminopimelate epimerase: dapF (B005_3576).
9. meso-2,6-Diaminoheptanedioate <=> L-Lysine. meso-2,6-Diaminoheptanedioate <=> L-Lysine + CO2 (R00451, EC 4.1.1.20). Catalysed by diaminopimelate decarboxylase: lysA (B005_3190).

[Reaction sequence 11]
1. D-Glyceraldehyde 3-phosphate + Pyruvate <=> 1-Deoxy-D-xylulose 5-phosphate. Pyruvate + D-Glyceraldehyde 3-phosphate <=> 1-Deoxy-D-xylulose 5-phosphate + CO2 (R05636, EC 2.2.1.7). Catalysed by 1-deoxy-D-xylulose-5-phosphate synthase: dxs (B005_5386).
2. 1-Deoxy-D-xylulose 5-phosphate <=> 2-C-Methyl-D-erythritol 4-phosphate. 2-C-Methyl-D-erythritol 4-phosphate + NADP+ <=> 1-Deoxy-D-xylulose 5-phosphate + NADPH + H+ (R05688, EC 1.1.1.267). Catalysed by 1-deoxy-D-xylulose-5-phosphate reductoisomerase: dxr (B005_0767).
3. 2-C-Methyl-D-erythritol 4-phosphate <=> 4-(Cytidine 5'-diphospho)-2-C-methyl-D-erythritol. 2-C-Methyl-D-erythritol 4-phosphate + CTP <=> 4-(Cytidine 5'-diphospho)-2-C-methyl-D-erythritol + Diphosphate (R05633, EC 2.7.7.60). Catalysed by 2-C-methyl-D-erythritol 4-phosphate cytidylyltransferase: B005_1042.
4. 4-(Cytidine 5'-diphospho)-2-C-methyl-D-erythritol <=> 2-Phospho-4-(cytidine 5'-diphospho)-2-C-methyl-D-erythritol. 4-(Cytidine 5'-diphospho)-2-C-methyl-D-erythritol + ATP <=> 2-Phospho-4-(cytidine 5'-diphospho)-2-C-methyl-D-erythritol + ADP (R05634, EC 2.7.1.148). Catalysed by 4-diphosphocytidyl-2-C-methyl-D-erythritol kinase: ispE (B005_1174).
5. 2-Phospho-4-(cytidine 5'-diphospho)-2-C-methyl-D-erythritol <=> 2-C-Methyl-D-erythritol 2,4-cyclodiphosphate. 2-Phospho-4-(cytidine 5'-diphospho)-2-C-methyl-D-erythritol <=> 2-C-Methyl-D-erythritol 2,4-cyclodiphosphate + CMP (R05637, EC 4.6.1.12). Catalysed by 2-C-methyl-D-erythritol 2,4-cyclodiphosphate synthase: ispF (B005_1501).
6. 2-C-Methyl-D-erythritol 2,4-cyclodiphosphate <=> 1-Hydroxy-2-methyl-2-butenyl 4-diphosphate. 2-C-Methyl-D-erythritol 2,4-cyclodiphosphate + 2 Reduced ferredoxin <=> 1-Hydroxy-2-methyl-2-butenyl 4-diphosphate + H2O + 2 Oxidized ferredoxin (R08689, EC 1.17.7.1). Catalysed by (E)-4-hydroxy-3-methylbut-2-enyl-diphosphate synthase: ispG (B005_0765). Alternatively: 1-Hydroxy-2-methyl-2-butenyl 4-diphosphate + H2O + Oxidized flavodoxin <=> 2-C-Methyl-D-erythritol 2,4-cyclodiphosphate + Reduced flavodoxin (R10859, EC 1.17.7.3). Catalysed by (E)-4-hydroxy-3-methylbut-2-enyl-diphosphate synthase: ispG.
7. 1-Hydroxy-2-methyl-2-butenyl 4-diphosphate <=> Isopentenyl diphosphate. 1-Hydroxy-2-methyl-2-butenyl 4-diphosphate + 2 Reduced ferredoxin + 2 H+ <=> Isopentenyl diphosphate + 2 Oxidized ferredoxin + H2O (R05884, EC 1.17.7.4). Catalysed by 4-hydroxy-3-methylbut-2-en-1-yl diphosphate reductase: ispH (B005_2917).
8. Isopentenyl diphosphate <=> Dimethylallyl diphosphate (R01123, EC 5.3.3.2). Catalysed by isopentenyl-diphosphate Delta-isomerase: idi (B005_4059).

[Reaction sequence 12]
1. L-Glutamyl-tRNA(Glu) <=> (S)-4-Amino-5-oxopentanoate. Reaction R04109 (hemA), as in step 2 of reaction sequence 6.
2. (S)-4-Amino-5-oxopentanoate <=> 5-Aminolevulinate. Reaction R02272 (hemL), as in step 3 of reaction sequence 6.
3. 5-Aminolevulinate <=> Porphobilinogen. Reaction R00036 (B005_1550), as in step 4 of reaction sequence 6.

The pathway described above: Metabolic pathways - Nocardiopsis alba
KEGG pathway nal01100
Class: Pathway map
